Alanine and aspartate metabolism in an organism or community that the file does not name
Subsystem of Aliivibrio_sp_A20_bc64_testmultiplegenomes (TheMEMOLab/SalmonMicrobialGenomeAtlas_SMGA), a genome-scale metabolic model of an organism or community that the file does not name. It holds 11 reactions and 14 genes.

1. Alanine glyoxylate aminotransferase (irreversible), EC 2.6.1.44
   L-alanine + glyoxylate => Glycine + Pyruvate  (cytosol)
   Genes: Aliivibrio_sp._A20_bc64__testmultiplegenomes.RAST.CDS.1071

2. Alanine dehydrogenase (EC 1.4.1.1)
   L-alanine + H2O + NAD+ <=> H+ + NADH + Ammonium + Pyruvate  (cytosol)
   Genes: Aliivibrio_sp._A20_bc64__testmultiplegenomes.RAST.CDS.2511

3. Alanine Racemase, EC 5.1.1.1
   L-alanine <=> D-alanine  (cytosol)
   Genes: Aliivibrio_sp._A20_bc64__testmultiplegenomes.RAST.CDS.439 or Aliivibrio_sp._A20_bc64__testmultiplegenomes.RAST.CDS.1764

4. D-alanine--D-alanine ligase (EC 6.3.2.4)
   2 D-alanine + ATP => ADP + D-Alanyl-D-alanine + H+ + phosphate  (cytosol)
   Genes: Aliivibrio_sp._A20_bc64__testmultiplegenomes.RAST.CDS.3590

5. aspartase racemase, EC 5.1.1.13
   D-aspartate <=> L-aspartate  (cytosol)
   Genes: Aliivibrio_sp._A20_bc64__testmultiplegenomes.RAST.CDS.1764

6. Argininosuccinate Synthase, EC 6.3.4.5
   L-aspartate + ATP + L-citrulline => AMP + N(omega)-(L-Arginino)succinate + H+ + Diphosphate  (cytosol)
   Genes: Aliivibrio_sp._A20_bc64__testmultiplegenomes.RAST.CDS.994

7. Argininosuccinate Lyase, EC 4.3.2.1
   N(omega)-(L-Arginino)succinate <=> L-arginine + Fumarate  (cytosol)
   Genes: Aliivibrio_sp._A20_bc64__testmultiplegenomes.RAST.CDS.995 or Aliivibrio_sp._A20_bc64__testmultiplegenomes.RAST.CDS.145

8. Asparagine Synthase (Glutamine-Hydrolysing), EC 6.3.5.4
   L-aspartate + ATP + L-glutamine + H2O => AMP + L-asparagine + L-glutamate + H+ + Diphosphate  (cytosol)
   Genes: Aliivibrio_sp._A20_bc64__testmultiplegenomes.RAST.CDS.2618

9. L-Asparagine Amidohydrolase / Cyanoamino Acid Metabolism / Nitrogen Metabolism Ec:3.5.1.1 Ec:3.5.1.38
   L-asparagine + H2O => L-aspartate + Ammonium  (cytosol)
   Genes: Aliivibrio_sp._A20_bc64__testmultiplegenomes.RAST.CDS.1659

10. L-aspartase, EC 4.3.1.1
   L-aspartate => Fumarate + Ammonium  (cytosol)
   Genes: Aliivibrio_sp._A20_bc64__testmultiplegenomes.RAST.CDS.943

11. Aspartate Transaminase, EC 2.6.1.1
   2-Oxoglutarate + L-aspartate <=> L-glutamate + Oxaloacetate  (cytosol)
   Genes: Aliivibrio_sp._A20_bc64__testmultiplegenomes.RAST.CDS.3912 or (Aliivibrio_sp._A20_bc64__testmultiplegenomes.RAST.CDS.3080 or Aliivibrio_sp._A20_bc64__testmultiplegenomes.RAST.CDS.1846)

Genes: Aliivibrio_sp._A20_bc64__testmultiplegenomes.RAST.CDS.1071, Aliivibrio_sp._A20_bc64__testmultiplegenomes.RAST.CDS.3590, Aliivibrio_sp._A20_bc64__testmultiplegenomes.RAST.CDS.2511, Aliivibrio_sp._A20_bc64__testmultiplegenomes.RAST.CDS.439, Aliivibrio_sp._A20_bc64__testmultiplegenomes.RAST.CDS.1764, Aliivibrio_sp._A20_bc64__testmultiplegenomes.RAST.CDS.995, Aliivibrio_sp._A20_bc64__testmultiplegenomes.RAST.CDS.145, Aliivibrio_sp._A20_bc64__testmultiplegenomes.RAST.CDS.994, Aliivibrio_sp._A20_bc64__testmultiplegenomes.RAST.CDS.2618, Aliivibrio_sp._A20_bc64__testmultiplegenomes.RAST.CDS.943, Aliivibrio_sp._A20_bc64__testmultiplegenomes.RAST.CDS.3912, Aliivibrio_sp._A20_bc64__testmultiplegenomes.RAST.CDS.3080, Aliivibrio_sp._A20_bc64__testmultiplegenomes.RAST.CDS.1846, Aliivibrio_sp._A20_bc64__testmultiplegenomes.RAST.CDS.1659